Path2Models BMID000000141137: Valine, leucine and isoleucine biosynthesis
Organism: Thermodesulfovibrio yellowstonii (strain ATCC 51303 / DSM 11347 / YP87)
23 reactions and 10 genes.
The model assigns no subsystems; reactions are grouped by the KEGG pathway of their KEGG reaction, so a group may be only a fragment of its pathway. Arrows are two-way because the pipeline did not curate directions.

reaction | equation | compartment | EC | gene rule | PMID
MNXR15483_i: R03898 | H2O + citraconate(2-) ⇌ D-erythro-3-methylmalate(2-) | intracellular | 4.2.1.35 | leuD [THEYE_A0115] or leuC [THEYE_A0867] | -
MNXR14719_i: (2R,3S)-3-methylmalate:NAD+ oxidoreductase | NADH(2-) + CO(2) + 2-oxobutanoate ⇌ D-erythro-3-methylmalate(2-) + NAD(+) | intracellular | 1.1.1.85, 1.1.1.n5 | THEYE_RS00550 [THEYE_A0114] | -
MNXR3132_i: 3-Isopropylmalate:NAD+ oxidoreductase | H(+) + NADH(2-) + (2S)-2-isopropyl-3-oxosuccinate(2-) ⇌ NAD(+) + (2R,3S)-3-isopropylmalate(2-) | intracellular | 1.1.1.85 | THEYE_RS00550 [THEYE_A0114] | -
MNXR3133_i: 3-Isopropylmalate hydro-lyase | (2R,3S)-3-isopropylmalate(2-) ⇌ 2-isopropylmaleate(2-) + H2O | intracellular | 4.2.1.33 | leuD [THEYE_A0115] or leuC [THEYE_A0867] | -
MNXR3134_i: 2-Isopropylmalate hydro-lyase | (2S)-2-isopropylmalate(2-) ⇌ 2-isopropylmaleate(2-) + H2O | intracellular | 4.2.1.33 | leuD [THEYE_A0115] or leuC [THEYE_A0867] | -
MNXR5732_i: L-leucine:NAD+ oxidoreductase (deaminating) | H(+) + NADH(2-) + NH4(+) + 4-methyl-2-oxopentanoate ⇌ L-leucine zwitterion + H2O + NAD(+) | intracellular | 1.4.1.9 | THEYE_RS05710 [THEYE_A1153] | -
MNXR31792_i: L-Leucine:2-oxoglutarate aminotransferase | 4-methyl-2-oxopentanoate + L-glutamate ⇌ L-leucine zwitterion + 2-oxoglutarate | intracellular | 2.6.1.42, 2.6.1.6, 2.6.1.67 | THEYE_RS05710 [THEYE_A1153] | -
MNXR32586_i: L-Valine:2-oxoglutarate aminotransferase | 3-methyl-2-oxobutanoate + L-glutamate ⇌ L-valine zwitterion + 2-oxoglutarate | intracellular | 2.6.1.42, 2.6.1.6 | THEYE_RS05710 [THEYE_A1153] | -
MNXR31743_i: L-Isoleucine:2-oxoglutarate aminotransferase | 2-oxoglutarate + L-isoleucine zwitterion ⇌ (S)-3-methyl-2-oxovalerate + L-glutamate | intracellular | 2.6.1.42, 2.6.1.67 | THEYE_RS05710 [THEYE_A1153] | -
MNXR1536_i: (R)-2,3-Dihydroxy-3-methylpentanoate hydro-lyase | H2O + (S)-3-methyl-2-oxovalerate ⇌ (2R,3R)-2,3-dihydroxy-3-methylpentanoate | intracellular | 4.2.1.9 | ilvD [THEYE_A0862] | -
MNXR15892_i: (R)-2,3-Dihydroxy-3-methylpentanoate:NADP+ oxidoreductase (isomerizing) | H(+) + (R)-3-hydroxy-3-methyl-2-oxopentanoate + NADPH ⇌ (2R,3R)-2,3-dihydroxy-3-methylpentanoate + NADP(+) | intracellular | 1.1.1.86 | ilvC [THEYE_A0653] | -
MNXR15675_i: (R)-2,3-Dihydroxy-3-methylbutanoate:NADP+ oxidoreductase (isomerizing) | H(+) + 3-hydroxy-3-methyl-2-oxobutanoate + NADPH ⇌ NADP(+) + 2,3-dihydroxy-3-methylbutanoate | intracellular | 1.1.1.86 | ilvC [THEYE_A0653] | -
MNXR1535_i: 2,3-Dihydroxy-3-methylbutanoate hydro-lyase | 2,3-dihydroxy-3-methylbutanoate ⇌ H2O + 3-methyl-2-oxobutanoate | intracellular | 4.2.1.9 | ilvD [THEYE_A0862] | -
MNXR3135_i: acetyl-CoA:3-methyl-2-oxobutanoate C-acetyltransferase (thioester-hydrolysing, carboxymethyl-forming) | H2O + acetyl-CoA(4-) + 3-methyl-2-oxobutanoate ⇌ H(+) + CoA + (2S)-2-isopropylmalate(2-) | intracellular | 2.3.3.13, 4.1.3.12 | THEYE_RS03230 [THEYE_A0650] or cimA [THEYE_A0785] | -
MNXR5342_i: L-Valine:pyruvate aminotransferase | 3-methyl-2-oxobutanoate + L-alanine zwitterion ⇌ L-valine zwitterion + pyruvate | intracellular | 2.6.1.66 | THEYE_RS05710 [THEYE_A1153] | -
MNXR385_i: pyruvate:2-oxobutanoate acetaldehydetransferase (decarboxylating) | H(+) + 2-oxobutanoate + pyruvate ⇌ (S)-2-hydroxy-2-ethyl-3-oxobutanoate + CO(2) | intracellular | 2.2.1.6, 4.1.3.18 | ilvB [THEYE_A1275] or ilvN [THEYE_A1276] | -
MNXR15893_i: (S)-2-Aceto-2-hydroxybutanoate:NADP+ oxidoreductase (isomerizing) | (S)-2-hydroxy-2-ethyl-3-oxobutanoate ⇌ (R)-3-hydroxy-3-methyl-2-oxopentanoate | intracellular | 1.1.1.86, 5.4.99.3 | ilvC [THEYE_A0653] | -
MNXR392_i: pyruvate:pyruvate acetaldehydetransferase (decarboxylating) | H(+) + 2 pyruvate ⇌ CO(2) + 2-acetyllactate | intracellular | 2.2.1.6, 4.1.3.18 | ilvB [THEYE_A1275] or ilvN [THEYE_A1276] | -
MNXR6714_i: 2-Acetolactate methylmutase | 3-hydroxy-3-methyl-2-oxobutanoate ⇌ 2-acetyllactate | intracellular | 1.1.1.86, 5.4.99.3 | ilvC [THEYE_A0653] | -
MNXR3962_i: R01652 | H(+) + (2S)-2-isopropyl-3-oxosuccinate(2-) ⇌ CO(2) + 4-methyl-2-oxopentanoate | intracellular | 1.1.1.85 | THEYE_RS00550 [THEYE_A0114] | -
MNXR14818_i: L-Valine:NAD+ oxidoreductase(deaminating) | H(+) + NADH(2-) + NH4(+) + 3-methyl-2-oxobutanoate ⇌ L-valine zwitterion + H2O + NAD(+) | intracellular | 1.4.1.23, 1.4.1.9 | THEYE_RS05710 [THEYE_A1153] | -
MNXR14982_i: L-Isoleucine:NAD+ oxidoreductase(deaminating) | H2O + L-isoleucine zwitterion + NAD(+) ⇌ H(+) + NADH(2-) + NH4(+) + (S)-3-methyl-2-oxovalerate | intracellular | 1.4.1.9 | THEYE_RS05710 [THEYE_A1153] | -
MNXR7636_i: (R)-2-Methylmalate hydro-lyase | H2O + citraconate(2-) ⇌ D-citramalate(2-) | intracellular | 4.2.1.35 | leuD [THEYE_A0115] or leuC [THEYE_A0867] | -